Metabolic pathways - Pedobacter steynii (part 2 of 7)
KEGG pathway psty01100
Organism: Pedobacter steynii (Prokaryotes > Bacteria > Bacteroidota > Pedobacter)
The steps and any description are KEGG's general ones. This genome's genes are matched to them by orthology.

Histidine biosynthesis, PRPP => histidine (module M00026, complete in this genome):
(9) L-Histidinol <=> L-Histidinal. L-Histidinol + NAD+ <=> L-Histidinal + NADH + H+ (R03012, EC 1.1.1.23). Catalysed by histidinol dehydrogenase: BFS30_14935.
(10) L-Histidinal <=> L-Histidine. L-Histidinal + H2O + NAD+ <=> L-Histidine + NADH + H+ (R01163, EC 1.1.1.23). Catalysed by histidinol dehydrogenase: BFS30_14935.

Glycolysis (Embden-Meyerhof pathway), glucose => pyruvate (module M00001, complete in this genome):
(1) alpha-D-Glucose <=> alpha-D-Glucose 6-phosphate. Polyphosphate + alpha-D-Glucose <=> Polyphosphate + alpha-D-Glucose 6-phosphate (R02189, EC 2.7.1.63). Catalysed by polyphosphate glucokinase: BFS30_00505.
(2) alpha-D-Glucose 6-phosphate <=> D-Fructose 6-phosphate. Reaction R13199 (BFS30_11395), as in step 9 of module M00004.
(3) D-Fructose 6-phosphate <=> D-Fructose 1,6-bisphosphate. ATP + D-Fructose 6-phosphate <=> ADP + D-Fructose 1,6-bisphosphate (R00756, EC 2.7.1.11). Catalysed by 6-phosphofructokinase 1: BFS30_05115, BFS30_10290.
(4) D-Fructose 1,6-bisphosphate <=> Glycerone phosphate + D-Glyceraldehyde 3-phosphate (R01068, EC 4.1.2.13). Catalysed by fructose-bisphosphate aldolase, class II: BFS30_02410.
(5) Glycerone phosphate <=> D-Glyceraldehyde 3-phosphate. D-Glyceraldehyde 3-phosphate <=> Glycerone phosphate (R01015, EC 5.3.1.1). Catalysed by triosephosphate isomerase (TIM): BFS30_00925.
(6) D-Glyceraldehyde 3-phosphate <=> 3-Phospho-D-glyceroyl phosphate. D-Glyceraldehyde 3-phosphate + Orthophosphate + NAD+ <=> 3-Phospho-D-glyceroyl phosphate + NADH + H+ (R01061, EC 1.2.1.12). Catalysed by glyceraldehyde 3-phosphate dehydrogenase (phosphorylating): BFS30_09960, BFS30_10280, BFS30_16620, BFS30_23945.
(7) 3-Phospho-D-glyceroyl phosphate <=> 3-Phospho-D-glycerate. ATP + 3-Phospho-D-glycerate <=> ADP + 3-Phospho-D-glyceroyl phosphate (R01512, EC 2.7.2.3). Catalysed by phosphoglycerate kinase: BFS30_09970.
(8) 3-Phospho-D-glycerate <=> 2-Phospho-D-glycerate. 2-Phospho-D-glycerate <=> 3-Phospho-D-glycerate (R01518, EC 5.4.2.12). Catalysed by 2,3-bisphosphoglycerate-independent phosphoglycerate mutase: BFS30_04240.
(9) 2-Phospho-D-glycerate <=> Phosphoenolpyruvate. 2-Phospho-D-glycerate <=> Phosphoenolpyruvate + H2O (R00658, EC 4.2.1.11). Catalysed by enolase 1/2/3: BFS30_13100.
(10) Phosphoenolpyruvate <=> Pyruvate. ATP + Pyruvate <=> ADP + Phosphoenolpyruvate (R00200, EC 2.7.1.40). Catalysed by pyruvate kinase: BFS30_05855.

C5 isoprenoid biosynthesis, non-mevalonate pathway (module M00096, complete in this genome):
(1) D-Glyceraldehyde 3-phosphate + Pyruvate <=> 1-Deoxy-D-xylulose 5-phosphate. Pyruvate + D-Glyceraldehyde 3-phosphate <=> 1-Deoxy-D-xylulose 5-phosphate + CO2 (R05636, EC 2.2.1.7). Catalysed by 1-deoxy-D-xylulose-5-phosphate synthase: BFS30_06995, BFS30_17975.
(2) 1-Deoxy-D-xylulose 5-phosphate <=> 2-C-Methyl-D-erythritol 4-phosphate. 2-C-Methyl-D-erythritol 4-phosphate + NADP+ <=> 1-Deoxy-D-xylulose 5-phosphate + NADPH + H+ (R05688, EC 1.1.1.267). Catalysed by 1-deoxy-D-xylulose-5-phosphate reductoisomerase: BFS30_14990.
(3) 2-C-Methyl-D-erythritol 4-phosphate <=> 4-(Cytidine 5'-diphospho)-2-C-methyl-D-erythritol. 2-C-Methyl-D-erythritol 4-phosphate + CTP <=> 4-(Cytidine 5'-diphospho)-2-C-methyl-D-erythritol + Diphosphate (R05633, EC 2.7.7.60). Catalysed by 2-C-methyl-D-erythritol 4-phosphate cytidylyltransferase: BFS30_18435.
(4) 4-(Cytidine 5'-diphospho)-2-C-methyl-D-erythritol <=> 2-Phospho-4-(cytidine 5'-diphospho)-2-C-methyl-D-erythritol. 4-(Cytidine 5'-diphospho)-2-C-methyl-D-erythritol + ATP <=> 2-Phospho-4-(cytidine 5'-diphospho)-2-C-methyl-D-erythritol + ADP (R05634, EC 2.7.1.148). Catalysed by 4-diphosphocytidyl-2-C-methyl-D-erythritol kinase: BFS30_02360.
(5) 2-Phospho-4-(cytidine 5'-diphospho)-2-C-methyl-D-erythritol <=> 2-C-Methyl-D-erythritol 2,4-cyclodiphosphate. 2-Phospho-4-(cytidine 5'-diphospho)-2-C-methyl-D-erythritol <=> 2-C-Methyl-D-erythritol 2,4-cyclodiphosphate + CMP (R05637, EC 4.6.1.12). Catalysed by 2-C-methyl-D-erythritol 2,4-cyclodiphosphate synthase: BFS30_06450.
(6) 2-C-Methyl-D-erythritol 2,4-cyclodiphosphate <=> 1-Hydroxy-2-methyl-2-butenyl 4-diphosphate. 2-C-Methyl-D-erythritol 2,4-cyclodiphosphate + 2 Reduced ferredoxin <=> 1-Hydroxy-2-methyl-2-butenyl 4-diphosphate + H2O + 2 Oxidized ferredoxin (R08689, EC 1.17.7.1). Catalysed by (E)-4-hydroxy-3-methylbut-2-enyl-diphosphate synthase: BFS30_09040. Alternatively: 1-Hydroxy-2-methyl-2-butenyl 4-diphosphate + H2O + Oxidized flavodoxin <=> 2-C-Methyl-D-erythritol 2,4-cyclodiphosphate + Reduced flavodoxin (R10859, EC 1.17.7.3). Catalysed by (E)-4-hydroxy-3-methylbut-2-enyl-diphosphate synthase: BFS30_09040.
(7) 1-Hydroxy-2-methyl-2-butenyl 4-diphosphate <=> Isopentenyl diphosphate. 1-Hydroxy-2-methyl-2-butenyl 4-diphosphate + 2 Reduced ferredoxin + 2 H+ <=> Isopentenyl diphosphate + 2 Oxidized ferredoxin + H2O (R05884, EC 1.17.7.4). Catalysed by 4-hydroxy-3-methylbut-2-en-1-yl diphosphate reductase: BFS30_08210, BFS30_17980.
(8) Isopentenyl diphosphate <=> Dimethylallyl diphosphate (R01123, EC 5.3.3.2). Catalysed by isopentenyl-diphosphate Delta-isomerase: BFS30_21615.

Deoxyribonucleotide biosynthesis, ADP/GDP/CDP/UDP => dATP/dGTP/dCTP/dUTP (module M00053, complete in this genome):
(1) ADP <=> dADP. dADP + Thioredoxin disulfide + H2O <=> Thioredoxin + ADP (R02017, EC 1.17.4.1). Catalysed by ribonucleoside-diphosphate reductase alpha chain: BFS30_13060, BFS30_19970; ribonucleoside-diphosphate reductase beta chain: BFS30_13055, BFS30_19975.
(2) dADP <=> dATP. ATP + dADP <=> ADP + dATP (R01137, EC 2.7.4.6). Catalysed by nucleoside-diphosphate kinase: BFS30_12330.
(3) New starting compound: GDP <=> dGDP. dGDP + Thioredoxin disulfide + H2O <=> GDP + Thioredoxin (R02019, EC 1.17.4.1). Catalysed by ribonucleoside-diphosphate reductase alpha chain: BFS30_13060, BFS30_19970; ribonucleoside-diphosphate reductase beta chain: BFS30_13055, BFS30_19975.
(4) dGDP <=> dGTP. ATP + dGDP <=> ADP + dGTP (R01857, EC 2.7.4.6). Catalysed by nucleoside-diphosphate kinase: BFS30_12330.
(5) New starting compound: CDP <=> dCDP. dCDP + Thioredoxin disulfide + H2O <=> Thioredoxin + CDP (R02024, EC 1.17.4.1). Catalysed by ribonucleoside-diphosphate reductase alpha chain: BFS30_13060, BFS30_19970; ribonucleoside-diphosphate reductase beta chain: BFS30_13055, BFS30_19975.
(6) dCDP <=> dCTP. ATP + dCDP <=> ADP + dCTP (R02326, EC 2.7.4.6). Catalysed by nucleoside-diphosphate kinase: BFS30_12330.
(7) New starting compound: UDP <=> dUDP. dUDP + Thioredoxin disulfide + H2O <=> Thioredoxin + UDP (R02018, EC 1.17.4.1). Catalysed by ribonucleoside-diphosphate reductase alpha chain: BFS30_13060, BFS30_19970; ribonucleoside-diphosphate reductase beta chain: BFS30_13055, BFS30_19975.
(8) dUDP <=> dUTP. ATP + dUDP <=> ADP + dUTP (R02331, EC 2.7.4.6). Catalysed by nucleoside-diphosphate kinase: BFS30_12330.

Gluconeogenesis, oxaloacetate => fructose-6P (module M00003, complete in this genome):
(1) Oxaloacetate <=> Phosphoenolpyruvate. ATP + Oxaloacetate <=> ADP + Phosphoenolpyruvate + CO2 (R00341, EC 4.1.1.49). Catalysed by phosphoenolpyruvate carboxykinase (ATP): BFS30_06300.
(2) Phosphoenolpyruvate <=> 2-Phospho-D-glycerate. Reaction R00658 (BFS30_13100), as in step 9 of module M00001.
(3) 2-Phospho-D-glycerate <=> 3-Phospho-D-glycerate. Reaction R01518 (BFS30_04240), as in step 8 of module M00001.
(4) 3-Phospho-D-glycerate <=> 3-Phospho-D-glyceroyl phosphate. Reaction R01512 (BFS30_09970), as in step 7 of module M00001.
(5) 3-Phospho-D-glyceroyl phosphate <=> D-Glyceraldehyde 3-phosphate. Reaction R01061 (BFS30_09960, BFS30_10280, BFS30_16620, BFS30_23945), as in step 6 of module M00001.
(6) D-Glyceraldehyde 3-phosphate <=> Glycerone phosphate. Reaction R01015 (BFS30_00925), as in step 5 of module M00001.
(7) Glycerone phosphate + D-Glyceraldehyde 3-phosphate <=> D-Fructose 1,6-bisphosphate. Reaction R01068 (BFS30_02410), as in step 4 of module M00001.
(8) D-Fructose 1,6-bisphosphate <=> D-Fructose 6-phosphate. D-Fructose 1,6-bisphosphate + H2O <=> D-Fructose 6-phosphate + Orthophosphate (R00762, EC 3.1.3.11). Catalysed by fructose-1,6-bisphosphatase I: BFS30_16725.

Tryptophan biosynthesis, chorismate => tryptophan (module M00023, complete in this genome):
(1) Chorismate <=> Anthranilate. Chorismate + Ammonia <=> Anthranilate + Pyruvate + H2O (R00985, EC 4.1.3.27). Catalysed by anthranilate synthase component I: BFS30_05990; anthranilate synthase component II: BFS30_05995. Alternatively: Chorismate + L-Glutamine <=> Anthranilate + Pyruvate + L-Glutamate (R00986, EC 4.1.3.27). Catalysed by anthranilate synthase component I: BFS30_05990; anthranilate synthase component II: BFS30_05995.
(2) Anthranilate <=> N-(5-Phospho-D-ribosyl)anthranilate. N-(5-Phospho-D-ribosyl)anthranilate + Diphosphate <=> Anthranilate + 5-Phospho-alpha-D-ribose 1-diphosphate (R01073, EC 2.4.2.18). Catalysed by anthranilate phosphoribosyltransferase: BFS30_16535.
(3) N-(5-Phospho-D-ribosyl)anthranilate <=> 1-(2-Carboxyphenylamino)-1-deoxy-D-ribulose 5-phosphate (R03509, EC 5.3.1.24). Catalysed by phosphoribosylanthranilate isomerase: BFS30_16540.
(4) 1-(2-Carboxyphenylamino)-1-deoxy-D-ribulose 5-phosphate <=> Indoleglycerol phosphate. 1-(2-Carboxyphenylamino)-1-deoxy-D-ribulose 5-phosphate <=> Indoleglycerol phosphate + CO2 + H2O (R03508, EC 4.1.1.48). Catalysed by indole-3-glycerol phosphate synthase: BFS30_06000.
(5) Indoleglycerol phosphate <=> L-Tryptophan. L-Serine + Indoleglycerol phosphate <=> L-Tryptophan + D-Glyceraldehyde 3-phosphate + H2O (R02722, EC 4.2.1.20). Catalysed by tryptophan synthase alpha chain: BFS30_16550; tryptophan synthase beta chain: BFS30_16545.

Threonine biosynthesis, aspartate => homoserine => threonine (module M00018, complete in this genome):
(1) L-Aspartate <=> 4-Phospho-L-aspartate. ATP + L-Aspartate <=> ADP + 4-Phospho-L-aspartate (R00480, EC 2.7.2.4). Catalysed by aspartate kinase: BFS30_03875, BFS30_17650, BFS30_20330; bifunctional aspartokinase / homoserine dehydrogenase 1: BFS30_07280.
(2) 4-Phospho-L-aspartate <=> L-Aspartate 4-semialdehyde. L-Aspartate 4-semialdehyde + Orthophosphate + NADP+ <=> 4-Phospho-L-aspartate + NADPH + H+ (R02291, EC 1.2.1.11). Catalysed by aspartate-semialdehyde dehydrogenase: BFS30_08010.
(3) L-Aspartate 4-semialdehyde <=> L-Homoserine. L-Homoserine + NAD+ <=> L-Aspartate 4-semialdehyde + NADH + H+ (R01773, EC 1.1.1.3). Catalysed by homoserine dehydrogenase: BFS30_26540; bifunctional aspartokinase / homoserine dehydrogenase 1: BFS30_07280. Alternatively: L-Homoserine + NADP+ <=> L-Aspartate 4-semialdehyde + NADPH + H+ (R01775, EC 1.1.1.3). Catalysed by homoserine dehydrogenase: BFS30_26540; bifunctional aspartokinase / homoserine dehydrogenase 1: BFS30_07280.
(4) L-Homoserine <=> O-Phospho-L-homoserine. ATP + L-Homoserine <=> ADP + O-Phospho-L-homoserine (R01771, EC 2.7.1.39). Catalysed by homoserine kinase: BFS30_07285.
(5) O-Phospho-L-homoserine <=> L-Threonine. O-Phospho-L-homoserine + H2O <=> L-Threonine + Orthophosphate (R01466, EC 4.2.3.1). Catalysed by threonine synthase: BFS30_07290.

Lycopene biosynthesis, geranylgeranyl-PP => lycopene (module M00097, complete in this genome):
(1) Geranylgeranyl diphosphate <=> Prephytoene diphosphate. 2 Geranylgeranyl diphosphate <=> Diphosphate + Prephytoene diphosphate (R02065, EC 2.5.1.32). Catalysed by 15-cis-phytoene synthase: BFS30_21625.
(2) Prephytoene diphosphate <=> 15-cis-Phytoene. Prephytoene diphosphate <=> Diphosphate + 15-cis-Phytoene (R04218, EC 2.5.1.32). Catalysed by 15-cis-phytoene synthase: BFS30_21625.
(3) 15-cis-Phytoene <=> 15,9'-dicis-Phytofluene. Reaction R09653. No gene is listed for this step.
(4) 15,9'-dicis-Phytofluene <=> 9,15,9'-tricis-zeta-Carotene. Reaction R09654. No gene is listed for this step.
(5) 9,15,9'-tricis-zeta-Carotene <=> 9,9'-dicis-zeta-Carotene. Reaction R09655. No gene is listed for this step.
(6) 9,9'-dicis-zeta-Carotene <=> 7,9,9'-tricis-Neurosporene. Reaction R09656. No gene is listed for this step.
(7) 7,9,9'-tricis-Neurosporene <=> 7,9,7',9'-tetracis-Lycopene. Reaction R09658. No gene is listed for this step.
(8) 7,9,7',9'-tetracis-Lycopene <=> Lycopene. Reaction R07512. No gene is listed for this step.
(9) From the product of step 2: 15-cis-Phytoene <=> all-trans-Phytofluene. 15-cis-Phytoene + Acceptor <=> all-trans-Phytofluene + Reduced acceptor (R09692, EC 1.3.99.28, 1.3.99.29, 1.3.99.31). Catalysed by phytoene desaturase: BFS30_21630.
(10) all-trans-Phytofluene <=> all-trans-zeta-Carotene. all-trans-Phytofluene + Acceptor <=> all-trans-zeta-Carotene + Reduced acceptor (R04787, EC 1.3.99.28, 1.3.99.29, 1.3.99.31). Catalysed by phytoene desaturase: BFS30_21630.
(11) all-trans-zeta-Carotene <=> all-trans-Neurosporene. all-trans-zeta-Carotene + Reduced acceptor + Oxygen <=> all-trans-Neurosporene + 2 H2O + Acceptor (R04798, EC 1.3.99.26, 1.3.99.28, 1.3.99.31). Catalysed by phytoene desaturase: BFS30_21630.
(12) all-trans-Neurosporene <=> Lycopene. all-trans-Neurosporene + Reduced acceptor + Oxygen <=> Lycopene + Acceptor + 2 H2O (R04800, EC 1.3.99.26, 1.3.99.31). Catalysed by phytoene desaturase: BFS30_21630.

Menaquinone biosynthesis, futalosine pathway (module M00930, complete in this genome):
(1) Chorismate <=> 3-[(1-Carboxyvinyl)oxy]benzoate. Chorismate <=> 3-[(1-Carboxyvinyl)oxy]benzoate + H2O (R10666, EC 4.2.1.151). Catalysed by chorismate dehydratase: BFS30_26490.
(2) 3-[(1-Carboxyvinyl)oxy]benzoate <=> 6-Amino-6-deoxyfutalosine. S-Adenosyl-L-methionine + 3-[(1-Carboxyvinyl)oxy]benzoate + H2O <=> 6-Amino-6-deoxyfutalosine + L-Methionine + HCO3- (R10667, EC 2.5.1.120). Catalysed by aminodeoxyfutalosine synthase: BFS30_26500.
(3) 6-Amino-6-deoxyfutalosine <=> Futalosine. 6-Amino-6-deoxyfutalosine + H2O <=> Futalosine + Ammonia (R10695, EC 3.5.4.40). Catalysed by aminodeoxyfutalosine deaminase: BFS30_07045.
(4) Futalosine <=> Dehypoxanthine futalosine. Futalosine + H2O <=> Dehypoxanthine futalosine + Hypoxanthine (R08587, EC 3.2.2.26). Catalysed by futalosine hydrolase: BFS30_06115.
(5) Dehypoxanthine futalosine <=> Cyclic dehypoxanthine futalosine. Dehypoxanthine futalosine + S-Adenosyl-L-methionine <=> Cyclic dehypoxanthine futalosine + 5'-Deoxyadenosine + L-Methionine (R08588, EC 1.21.98.1). Catalysed by cyclic dehypoxanthinyl futalosine synthase: BFS30_00875.
(6) Cyclic dehypoxanthine futalosine <=> 1,4-Dihydroxy-6-naphthoate. Cyclic dehypoxanthine futalosine <=> 1,4-Dihydroxy-6-naphthoate + Glycerone (R08589, EC 4.1.99.29). Catalysed by 5,8-dihydroxy-2-naphthoate synthase: BFS30_06110.

Guanine ribonucleotide biosynthesis, IMP => GDP,GTP (module M00050, complete in this genome):
(1) IMP <=> Xanthosine 5'-phosphate. IMP + NAD+ + H2O <=> Xanthosine 5'-phosphate + NADH + H+ (R01130, EC 1.1.1.205). Catalysed by IMP dehydrogenase: BFS30_00765.
(2) Xanthosine 5'-phosphate <=> GMP. ATP + Xanthosine 5'-phosphate + Ammonia <=> AMP + Diphosphate + GMP (R01230, EC 6.3.5.2). Catalysed by GMP synthase (glutamine-hydrolysing): BFS30_14065. Alternatively: ATP + Xanthosine 5'-phosphate + L-Glutamine + H2O <=> AMP + Diphosphate + GMP + L-Glutamate (R01231, EC 6.3.5.2). Catalysed by GMP synthase (glutamine-hydrolysing): BFS30_14065.
(3) GMP <=> GDP. ATP + GMP <=> ADP + GDP (R00332, EC 2.7.4.8). Catalysed by guanylate kinase: BFS30_05820.
(4) GDP <=> GTP. ATP + GDP <=> ADP + GTP (R00330, EC 2.7.4.6). Catalysed by nucleoside-diphosphate kinase: BFS30_12330.

Pyrimidine ribonucleotide biosynthesis, UMP => UDP/UTP,CDP/CTP (module M00052, complete in this genome):
(1) UMP <=> UDP. ATP + UMP <=> ADP + UDP (R00158, EC 2.7.4.22). Catalysed by uridylate kinase: BFS30_10480.
(2) UDP <=> UTP. ATP + UDP <=> ADP + UTP (R00156, EC 2.7.4.6). Catalysed by nucleoside-diphosphate kinase: BFS30_12330.
(3) UTP <=> CTP. ATP + UTP + Ammonia <=> ADP + Orthophosphate + CTP (R00571, EC 6.3.4.2). Catalysed by CTP synthase: BFS30_18375. Alternatively: ATP + UTP + L-Glutamine + H2O <=> ADP + Orthophosphate + CTP + L-Glutamate (R00573, EC 6.3.4.2). Catalysed by CTP synthase: BFS30_18375.
(4) CTP <=> CDP. ATP + CDP <=> ADP + CTP (R00570, EC 2.7.4.6). Catalysed by nucleoside-diphosphate kinase: BFS30_12330.

NAD biosynthesis, aspartate => quinolinate => NAD (module M00115, complete in this genome):
(1) L-Aspartate <=> Iminoaspartate. L-Aspartate + Oxygen <=> Iminoaspartate + Hydrogen peroxide (R00481, EC 1.4.3.16). Catalysed by L-aspartate oxidase: BFS30_05240.
(2) Iminoaspartate <=> Quinolinate. Quinolinate + 2 H2O + Orthophosphate <=> Iminoaspartate + Glycerone phosphate (R04292, EC 2.5.1.72). Catalysed by quinolinate synthase: BFS30_05235.
(3) Quinolinate <=> Nicotinate D-ribonucleotide. Nicotinate D-ribonucleotide + Diphosphate + CO2 <=> Quinolinate + 5-Phospho-alpha-D-ribose 1-diphosphate (R03348, EC 2.4.2.19). Catalysed by nicotinate-nucleotide pyrophosphorylase (carboxylating): BFS30_04230.
(4) Nicotinate D-ribonucleotide <=> Deamino-NAD+. ATP + Nicotinate D-ribonucleotide <=> Diphosphate + Deamino-NAD+ (R03005, EC 2.7.7.18). Catalysed by nicotinate-nucleotide adenylyltransferase: BFS30_05815.
(5) Deamino-NAD+ <=> NAD+. ATP + Deamino-NAD+ + L-Glutamine + H2O <=> AMP + Diphosphate + NAD+ + L-Glutamate (R00257, EC 6.3.5.1). Catalysed by NAD+ synthase (glutamine-hydrolysing): BFS30_11880.

Pantothenate biosynthesis, valine/L-aspartate => pantothenate (module M00119, complete in this genome):
(1) L-Valine <=> 3-Methyl-2-oxobutanoic acid. Reaction R01214 (BFS30_03835, BFS30_09185, BFS30_11280), as in step 5 of module M00019.
(2) 3-Methyl-2-oxobutanoic acid <=> 2-Dehydropantoate. 5,10-Methylenetetrahydrofolate + 3-Methyl-2-oxobutanoic acid + H2O <=> Tetrahydrofolate + 2-Dehydropantoate (R01226, EC 2.1.2.11). Catalysed by 3-methyl-2-oxobutanoate hydroxymethyltransferase: BFS30_13135.
(3) 2-Dehydropantoate <=> (R)-Pantoate. (R)-Pantoate + NADP+ <=> 2-Dehydropantoate + NADPH + H+ (R02472, EC 1.1.1.169). Catalysed by 2-dehydropantoate 2-reductase: BFS30_00815.
(4) New starting compound: L-Aspartate <=> beta-Alanine. L-Aspartate <=> beta-Alanine + CO2 (R00489, EC 4.1.1.11). Catalysed by aspartate 1-decarboxylase: BFS30_10610.
(5) (R)-Pantoate + beta-Alanine <=> Pantothenate. ATP + (R)-Pantoate + beta-Alanine <=> AMP + Diphosphate + Pantothenate (R02473, EC 6.3.2.1). Catalysed by pantoate--beta-alanine ligase: BFS30_10605.

Coenzyme A biosynthesis, pantothenate => CoA (module M00120, complete in this genome):
(1) Pantothenate <=> D-4'-Phosphopantothenate. ATP + Pantothenate <=> ADP + D-4'-Phosphopantothenate (R03018, EC 2.7.1.33). Catalysed by type III pantothenate kinase: BFS30_06655.
(2) D-4'-Phosphopantothenate <=> (R)-4'-Phosphopantothenoyl-L-cysteine. CTP + D-4'-Phosphopantothenate + L-Cysteine <=> CMP + Diphosphate + (R)-4'-Phosphopantothenoyl-L-cysteine (R04231, EC 6.3.2.5). Catalysed by phosphopantothenoylcysteine decarboxylase / phosphopantothenate---cysteine ligase: BFS30_14560.
(3) (R)-4'-Phosphopantothenoyl-L-cysteine <=> Pantetheine 4'-phosphate. (R)-4'-Phosphopantothenoyl-L-cysteine <=> Pantetheine 4'-phosphate + CO2 (R03269, EC 4.1.1.36). Catalysed by phosphopantothenoylcysteine decarboxylase / phosphopantothenate---cysteine ligase: BFS30_14560.
(4) Pantetheine 4'-phosphate <=> Dephospho-CoA. ATP + Pantetheine 4'-phosphate <=> Diphosphate + Dephospho-CoA (R03035, EC 2.7.7.3). Catalysed by pantetheine-phosphate adenylyltransferase: BFS30_01945.
(5) Dephospho-CoA <=> CoA. ATP + Dephospho-CoA <=> ADP + CoA (R00130, EC 2.7.1.24). Catalysed by dephospho-CoA kinase: BFS30_02485.

Biotin biosynthesis, pimeloyl-ACP/CoA => biotin (module M00123, complete in this genome):
(1) Pimeloyl-[acyl-carrier protein] <=> 8-Amino-7-oxononanoate. Pimeloyl-[acyl-carrier protein] + L-Alanine <=> 8-Amino-7-oxononanoate + Acyl-carrier protein + CO2 (R10124, EC 2.3.1.47). Catalysed by 8-amino-7-oxononanoate synthase: BFS30_05300, BFS30_23580, BFS30_26340.
(2) New starting compound: Pimeloyl-CoA <=> 8-Amino-7-oxononanoate. Pimeloyl-CoA + L-Alanine <=> 8-Amino-7-oxononanoate + CoA + CO2 (R03210, EC 2.3.1.47). Catalysed by 8-amino-7-oxononanoate synthase: BFS30_05300, BFS30_23580, BFS30_26340.
(3) 8-Amino-7-oxononanoate <=> 7,8-Diaminononanoate. S-Adenosyl-L-methionine + 8-Amino-7-oxononanoate <=> S-Adenosyl-4-methylthio-2-oxobutanoate + 7,8-Diaminononanoate (R03231, EC 2.6.1.62). Catalysed by adenosylmethionine---8-amino-7-oxononanoate aminotransferase: BFS30_18470.
(4) 7,8-Diaminononanoate <=> Dethiobiotin. ATP + 7,8-Diaminononanoate + CO2 <=> ADP + Orthophosphate + Dethiobiotin (R03182, EC 6.3.3.3). Catalysed by dethiobiotin synthetase: BFS30_26345.
(5) Dethiobiotin <=> Biotin. Dethiobiotin + Sulfur donor + 2 S-Adenosyl-L-methionine + 2 e- + 2 H+ <=> Biotin + 2 L-Methionine + 2 5'-Deoxyadenosine (R01078, EC 2.8.1.6). Catalysed by biotin synthase: BFS30_23735.

GDP-D-Rha4N biosynthesis, Fru-6P => GDP-D-Rha4N (module M01006, complete in this genome):
(1) D-Fructose 6-phosphate <=> D-Mannose 6-phosphate. D-Mannose 6-phosphate <=> D-Fructose 6-phosphate (R00772, EC 5.3.1.8). Catalysed by mannose-6-phosphate isomerase: BFS30_08865.
(2) D-Mannose 6-phosphate <=> D-Mannose 1-phosphate (R01818, EC 5.4.2.8). Catalysed by phosphomannomutase: BFS30_02455.
(3) D-Mannose 1-phosphate <=> GDP-mannose. GTP + D-Mannose 1-phosphate <=> Diphosphate + GDP-mannose (R00885, EC 2.7.7.13). Catalysed by mannose-1-phosphate guanylyltransferase: BFS30_09820, BFS30_25905.
(4) GDP-mannose <=> GDP-4-dehydro-6-deoxy-D-mannose. GDP-mannose <=> GDP-4-dehydro-6-deoxy-D-mannose + H2O (R00888, EC 4.2.1.47). Catalysed by GDPmannose 4,6-dehydratase: BFS30_06820.
(5) GDP-4-dehydro-6-deoxy-D-mannose <=> GDP-4-amino-4,6-dideoxy-alpha-D-mannose. GDP-4-amino-4,6-dideoxy-alpha-D-mannose + 2-Oxoglutarate <=> GDP-4-dehydro-6-deoxy-D-mannose + L-Glutamate (R10460, EC 2.6.1.102). Catalysed by perosamine synthetase: BFS30_06840, BFS30_19895.

Methionine degradation (module M00035, complete in this genome):
(1) L-Methionine <=> S-Adenosyl-L-methionine. Orthophosphate + Diphosphate + S-Adenosyl-L-methionine <=> ATP + L-Methionine + H2O (R00177, EC 2.5.1.6). Catalysed by S-adenosylmethionine synthetase: BFS30_06285.
(2) S-Adenosyl-L-methionine <=> S-Adenosyl-L-homocysteine. S-Adenosyl-L-methionine + DNA cytosine <=> S-Adenosyl-L-homocysteine + 5-Methylcytosine in DNA (R04858, EC 2.1.1.37). Catalysed by DNA (cytosine-5)-methyltransferase 1: BFS30_19670, BFS30_24410.
(3) S-Adenosyl-L-homocysteine <=> L-Homocysteine. S-Adenosyl-L-homocysteine + H2O <=> Adenosine + L-Homocysteine (R00192, EC 3.13.2.1). Catalysed by adenosylhomocysteinase: BFS30_07855.
(4) L-Serine + L-Homocysteine <=> L-Cystathionine. L-Serine + L-Homocysteine <=> L-Cystathionine + H2O (R01290, EC 4.2.1.22). Catalysed by cystathionine beta-synthase: BFS30_02310.

Adenine ribonucleotide biosynthesis, IMP => ADP,ATP (module M00049, complete in this genome):
(1) IMP <=> N6-(1,2-Dicarboxyethyl)-AMP. GTP + IMP + L-Aspartate <=> GDP + Orthophosphate + N6-(1,2-Dicarboxyethyl)-AMP (R01135, EC 6.3.4.4). Catalysed by adenylosuccinate synthase: BFS30_04210.
(2) N6-(1,2-Dicarboxyethyl)-AMP <=> AMP. N6-(1,2-Dicarboxyethyl)-AMP <=> Fumarate + AMP (R01083, EC 4.3.2.2). Catalysed by adenylosuccinate lyase: BFS30_17600.
(3) AMP <=> ADP. ATP + AMP <=> 2 ADP (R00127, EC 2.7.4.3). Catalysed by adenylate kinase: BFS30_09870.
(4) ADP <=> ATP. ATP + NDP <=> ADP + Nucleoside triphosphate (R00331, EC 2.7.4.6). Catalysed by nucleoside-diphosphate kinase: BFS30_12330.

CMP-KDO biosynthesis, ribulose-5P => CMP-KDO (module M00063, complete in this genome):
(1) D-Ribulose 5-phosphate <=> D-Arabinose 5-phosphate. D-Arabinose 5-phosphate <=> D-Ribulose 5-phosphate (R01530, EC 5.3.1.13). Catalysed by arabinose-5-phosphate isomerase: BFS30_25900.
(2) D-Arabinose 5-phosphate <=> 3-Deoxy-D-manno-octulosonate 8-phosphate. 3-Deoxy-D-manno-octulosonate 8-phosphate + Orthophosphate <=> Phosphoenolpyruvate + D-Arabinose 5-phosphate + H2O (R03254, EC 2.5.1.55). Catalysed by 2-dehydro-3-deoxyphosphooctonate aldolase (KDO 8-P synthase): BFS30_25890.
(3) 3-Deoxy-D-manno-octulosonate 8-phosphate <=> 3-Deoxy-D-manno-octulosonate. 3-Deoxy-D-manno-octulosonate 8-phosphate + H2O <=> 3-Deoxy-D-manno-octulosonate + Orthophosphate (R03350, EC 3.1.3.45). Catalysed by 3-deoxy-D-manno-octulosonate 8-phosphate phosphatase (KDO 8-P phosphatase): BFS30_14765.
(4) 3-Deoxy-D-manno-octulosonate <=> CMP-3-deoxy-D-manno-octulosonate. CTP + 3-Deoxy-D-manno-octulosonate <=> Diphosphate + CMP-3-deoxy-D-manno-octulosonate (R03351, EC 2.7.7.38). Catalysed by 3-deoxy-manno-octulosonate cytidylyltransferase (CMP-KDO synthetase): BFS30_18395.

Formaldehyde assimilation, ribulose monophosphate pathway (module M00345, complete in this genome):
(1) D-Ribulose 5-phosphate + Formaldehyde <=> D-arabino-Hex-3-ulose 6-phosphate (R05338, EC 4.1.2.43). Catalysed by 3-hexulose-6-phosphate synthase: BFS30_16375.
(2) D-arabino-Hex-3-ulose 6-phosphate <=> D-Fructose 6-phosphate (R05339, EC 5.3.1.27). Catalysed by 6-phospho-3-hexuloisomerase: BFS30_16370.
(3) D-Fructose 6-phosphate <=> D-Fructose 1,6-bisphosphate. Reaction R00756 (BFS30_05115, BFS30_10290), as in step 3 of module M00001.
(4) D-Fructose 1,6-bisphosphate <=> D-Glyceraldehyde 3-phosphate. Reaction R01068 (BFS30_02410), as in step 4 of module M00001.

Histidine degradation, histidine => N-formiminoglutamate => glutamate (module M00045, complete in this genome):
(1) L-Histidine <=> Urocanate. L-Histidine <=> Urocanate + Ammonia (R01168, EC 4.3.1.3). Catalysed by histidine ammonia-lyase: BFS30_10840.
(2) Urocanate <=> 4-Imidazolone-5-propanoate. 4-Imidazolone-5-propanoate <=> Urocanate + H2O (R02914, EC 4.2.1.49). Catalysed by urocanate hydratase: BFS30_10825.
(3) 4-Imidazolone-5-propanoate <=> N-Formimino-L-glutamate. 4-Imidazolone-5-propanoate + H2O <=> N-Formimino-L-glutamate (R02288, EC 3.5.2.7). Catalysed by imidazolonepropionase: BFS30_05370.
(4) N-Formimino-L-glutamate <=> N-Formyl-L-glutamate. Reaction R02286. No gene is listed for this step.
(5) N-Formyl-L-glutamate <=> L-Glutamate. Reaction R00525. No gene is listed for this step.
* Alternative to steps 4-5: N-Formimino-L-glutamate <=> L-Glutamate. N-Formimino-L-glutamate + H2O <=> L-Glutamate + Formamide (R02285, EC 3.5.3.8). Catalysed by formiminoglutamase: BFS30_05365, BFS30_11305.

Assimilatory sulfate reduction, sulfate => H2S (module M00176, complete in this genome):
(1) Sulfate <=> Adenylyl sulfate. ATP + Sulfate <=> Diphosphate + Adenylyl sulfate (R00529, EC 2.7.7.4). Catalysed by sulfate adenylyltransferase subunit 1: BFS30_16020; sulfate adenylyltransferase subunit 2: BFS30_16015.
(2) Adenylyl sulfate <=> 3'-Phosphoadenylyl sulfate. ATP + Adenylyl sulfate <=> ADP + 3'-Phosphoadenylyl sulfate (R00509, EC 2.7.1.25). Catalysed by adenylylsulfate kinase: BFS30_22060.
(3) 3'-Phosphoadenylyl sulfate <=> Sulfite. Thioredoxin + 3'-Phosphoadenylyl sulfate <=> Thioredoxin disulfide + Sulfite + Adenosine 3',5'-bisphosphate (R02021, EC 1.8.4.8). Catalysed by phosphoadenosine phosphosulfate reductase: BFS30_16010.
(4) Sulfite <=> Hydrogen sulfide. Hydrogen sulfide + 6 Oxidized ferredoxin + 3 H2O <=> Sulfite + 6 Reduced ferredoxin + 6 H+ (R00859, EC 1.8.7.1). Catalysed by sulfite reductase (ferredoxin): BFS30_15995.

Glycine cleavage system (module M00621, complete in this genome):
(1) Glycine + Lipoylprotein <=> [Protein]-S8-aminomethyldihydrolipoyllysine + CO2 (R03425, EC 1.4.4.2). Catalysed by glycine cleavage system P protein (glycine dehydrogenase): BFS30_07835.
(2) [Protein]-S8-aminomethyldihydrolipoyllysine + Tetrahydrofolate <=> Dihydrolipoylprotein + 5,10-Methylenetetrahydrofolate + Ammonia (R04125, EC 2.1.2.10). Catalysed by glycine cleavage system T protein (aminomethyltransferase): BFS30_11855.
(3) Dihydrolipoylprotein <=> Lipoylprotein. Dihydrolipoylprotein + NAD+ <=> Lipoylprotein + NADH + H+ (R03815, EC 1.8.1.4). Catalysed by dihydrolipoyl dehydrogenase: BFS30_07640, BFS30_16640.
(4) From the substrate of step 2: Glycine + Tetrahydrofolate <=> Ammonia + 5,10-Methylenetetrahydrofolate. Glycine + Tetrahydrofolate + NAD+ <=> 5,10-Methylenetetrahydrofolate + Ammonia + CO2 + NADH + H+ (R01221, EC 1.4.1.27). Catalysed by glycine cleavage system P protein (glycine dehydrogenase): BFS30_07835; dihydrolipoyl dehydrogenase: BFS30_07640, BFS30_16640; glycine cleavage system T protein (aminomethyltransferase): BFS30_11855; glycine cleavage system H protein: BFS30_07125.

Leucine biosynthesis, 2-oxoisovalerate => 2-oxoisocaproate (module M00432, complete in this genome):
(1) 3-Methyl-2-oxobutanoic acid + Acetyl-CoA <=> alpha-Isopropylmalate. alpha-Isopropylmalate + CoA <=> Acetyl-CoA + 3-Methyl-2-oxobutanoic acid + H2O (R01213, EC 2.3.3.13). Catalysed by 2-isopropylmalate synthase: BFS30_09140.
(2) alpha-Isopropylmalate => (2R,3S)-3-Isopropylmalate. alpha-Isopropylmalate <=> 2-Isopropylmaleate + H2O (R03968, EC 4.2.1.33). Catalysed by 3-isopropylmalate/(R)-2-methylmalate dehydratase large subunit: BFS30_09160; 3-isopropylmalate/(R)-2-methylmalate dehydratase small subunit: BFS30_09155. Then: (2R,3S)-3-Isopropylmalate <=> 2-Isopropylmaleate + H2O (R04001, EC 4.2.1.33). Catalysed by 3-isopropylmalate/(R)-2-methylmalate dehydratase large subunit: BFS30_09160; 3-isopropylmalate/(R)-2-methylmalate dehydratase small subunit: BFS30_09155.
(3) (2R,3S)-3-Isopropylmalate <=> 4-Methyl-2-oxopentanoate. (2R,3S)-3-Isopropylmalate + NAD+ <=> (2S)-2-Isopropyl-3-oxosuccinate + NADH + H+ (R04426, EC 1.1.1.85). Catalysed by 3-isopropylmalate dehydrogenase: BFS30_09145. Then: 4-Methyl-2-oxopentanoate + CO2 <=> (2S)-2-Isopropyl-3-oxosuccinate (R01652). Non-enzymatic.

Fatty acid biosynthesis, initiation (module M00082, complete in this genome):
(1) Acetyl-CoA <=> Malonyl-CoA. ATP + Acetyl-CoA + HCO3- <=> ADP + Orthophosphate + Malonyl-CoA (R00742, EC 6.4.1.2). Catalysed by acetyl-CoA carboxylase, biotin carboxylase subunit: BFS30_07200, BFS30_10310; acetyl-CoA carboxylase carboxyl transferase subunit alpha: BFS30_12500; acetyl-CoA carboxylase carboxyl transferase subunit beta: BFS30_02435; acetyl-CoA carboxylase biotin carboxyl carrier protein: BFS30_07205.
(2) Malonyl-CoA <=> Malonyl-[acyl-carrier protein]. Malonyl-CoA + Acyl-carrier protein <=> CoA + Malonyl-[acyl-carrier protein] (R01626, EC 2.3.1.39). Catalysed by [acyl-carrier-protein] S-malonyltransferase: BFS30_06130.
(3) From the substrate of step 1: Acetyl-CoA <=> Acetyl-[acyl-carrier protein]. Reaction R01624. No gene is listed for this step.
(4) Acetyl-[acyl-carrier protein] + Malonyl-[acyl-carrier protein] <=> Acetoacetyl-[acp]. Reaction R04355 (BFS30_05840, BFS30_20155), as in step 1 of module M00083.
* Alternative to steps 3-4: Acetyl-CoA + Malonyl-[acyl-carrier protein] <=> Acetoacetyl-[acp]. Acetyl-CoA + Malonyl-[acyl-carrier protein] <=> Acetoacetyl-[acp] + CoA + CO2 (R10707, EC 2.3.1.180). Catalysed by 3-oxoacyl-[acyl-carrier-protein] synthase III: BFS30_05150, BFS30_07210, BFS30_11065, BFS30_18830, BFS30_22685.

dTDP-L-Rha biosynthesis, Glc-1P => dTDP-L-Rha (module M00793, complete in this genome):
(1) D-Glucose 1-phosphate <=> dTDP-glucose. dTTP + D-Glucose 1-phosphate <=> Diphosphate + dTDP-glucose (R02328, EC 2.7.7.24). Catalysed by glucose-1-phosphate thymidylyltransferase: BFS30_06690, BFS30_09845.
(2) dTDP-glucose <=> dTDP-4-oxo-6-deoxy-D-glucose. dTDP-glucose <=> dTDP-4-oxo-6-deoxy-D-glucose + H2O (R06513, EC 4.2.1.46). Catalysed by dTDP-glucose 4,6-dehydratase: BFS30_08230, BFS30_08245, BFS30_09835.
(3) dTDP-4-oxo-6-deoxy-D-glucose <=> dTDP-4-dehydro-beta-L-rhamnose (R06514, EC 5.1.3.13). Catalysed by dTDP-4-dehydrorhamnose 3,5-epimerase: BFS30_11565.
(4) dTDP-4-dehydro-beta-L-rhamnose <=> dTDP-L-rhamnose. dTDP-L-rhamnose + NADP+ <=> dTDP-4-dehydro-beta-L-rhamnose + NADPH + H+ (R02777, EC 1.1.1.133). Catalysed by dTDP-4-dehydrorhamnose reductase: BFS30_09205, BFS30_09840, BFS30_22355.

Lipoic acid biosynthesis, plants and bacteria, octanoyl-ACP => dihydrolipoyl-E2/H (module M00881, complete in this genome):
(1) Octanoyl-[acp] <=> [Lipoyl-carrier protein E2]-N6-octanoyl-L-lysine. Octanoyl-[acp] + Lipoyl-carrier protein E2 <=> [Lipoyl-carrier protein E2]-N6-octanoyl-L-lysine + Acyl-carrier protein (R12427, EC 2.3.1.181). Catalysed by lipoyl(octanoyl) transferase: BFS30_11095.
(2) [Lipoyl-carrier protein E2]-N6-octanoyl-L-lysine <=> Enzyme N6-(dihydrolipoyl)lysine. [Lipoyl-carrier protein E2]-N6-octanoyl-L-lysine + [Fe-S] cluster scaffold protein carrying a [4Fe-4S]2+ cluster + 2 S-Adenosyl-L-methionine + 2 Reduced [2Fe-2S] ferredoxin + 8 H+ <=> Enzyme N6-(dihydrolipoyl)lysine + [Fe-S] cluster scaffold protein + 2 Hydrogen sulfide + 4 Fe2+ + 2 L-Methionine + 2 5'-Deoxyadenosine + 2 Oxidized [2Fe-2S] ferredoxin (R12423, EC 2.8.1.8). Catalysed by lipoyl synthase: BFS30_12285.
(3) From the substrate of step 1: Octanoyl-[acp] <=> [Glycine cleavage system H]-N6-octanoyl-L-lysine. Octanoyl-[acp] + Glycine cleavage system H <=> [Glycine cleavage system H]-N6-octanoyl-L-lysine + Acyl-carrier protein (R12428, EC 2.3.1.181). Catalysed by lipoyl(octanoyl) transferase: BFS30_11095.
